EMBL GEMs Clostridium scindens ATCC 35704, a genome-scale metabolic model of Clostridium scindens ATCC 35704: subsystems with one or two reactions
The model file names no subsystems; reactions are grouped by the subsystem or pathway that their identifiers have in BiGG, VMH, KEGG or MetaCyc, so a group may be only a fragment of its pathway.

Aromatic Acid Breakdown
1. HPA permease (3HOXPACt2pp)
   H+ [periplasm] + 3 Hydroxyphenylacetic acid [periplasm] => H+ [cytosol] + 3 Hydroxyphenylacetic acid [cytosol]
   Genes: WP_004606437.1
2. HPA monooxygenase (3HPAOX), EC 1.14.14.9
   H+ + Nicotinamide adenine dinucleotide - reduced + O2 + 3 Hydroxyphenylacetic acid => H2O + Nicotinamide adenine dinucleotide + 3-4-Dihydroxyphenylacetate  (cytosol)

Riboflavin metabolism
1. ACP1 FMN (ACP1_FMN), EC 3.1.3.2
   FMN + H2O => Phosphate + Riboflavin  (cytosol)
   Genes: WP_004605363.1

Nucleotides
1. Adenylate kinase (d form) (ADKd)
   DAMP + DATP <=> 2 DADP  (cytosol)
   Genes: HDCHBGLK_RS02545

Thiamine metabolism
1. 4 amino 5 hydroxymethyl 2 methylpyrimidine synthetase (AHMMPS)
   5-amino-1-(5-phospho-D-ribosyl)imidazole + 2 H+ => 4-Amino-5-hydroxymethyl-2-methylpyrimidine + Glycolaldehyde + Phosphate  (cytosol)
   Genes: thiC

Redox Metabolism
1. Aldehyde dehydrogenase  formaldehyde  NAD (ALDD1), EC 1.2.1.46
   Formaldehyde + H2O + Nicotinamide adenine dinucleotide => Formate + 2 H+ + Nicotinamide adenine dinucleotide - reduced  (cytosol)
   Genes: HDCHBGLK_RS11460

Tryptophan metabolism
1. Aldehyde dehydrogenase (indole-3-acetaldehyde, NAD) (ALDD20x), EC 1.2.1.3
   H2O + Nicotinamide adenine dinucleotide + Indole 3 acetaldehyde => 2 H+ + Nicotinamide adenine dinucleotide - reduced + Indole 3 acetate  (cytosol)
2. Tryptophan transaminase (TRPTA), EC 2.6.1.27
   2-Oxoglutarate + L-Tryptophan <=> L-Glutamate + Indolepyruvate  (cytosol)
   Genes: pdxR or HDCHBGLK_RS08570 or HDCHBGLK_RS04565

ATP-driven transport
1. L-arginine transport via ABC system (ARGabc), EC 3.6.3.21
   ATP [cytosol] + H2O [cytosol] + L-Arginine [extracellular space] => ADP [cytosol] + L-Arginine [cytosol] + H+ [cytosol] + Phosphate [cytosol]
   Genes: HDCHBGLK_RS14555 and HDCHBGLK_RS13990 and HDCHBGLK_RS02435
2. L-asparagine transport via ABC system (ASNabc)
   ATP [cytosol] + H2O [cytosol] + L-Asparagine [extracellular space] => ADP [cytosol] + L-Asparagine [cytosol] + H+ [cytosol] + Phosphate [cytosol]

Glycine, serine and threonine metabolism
1. Betaine-aldehyde dehydrogenase (BETALDHx), EC 1.2.1.8
   Betaine aldehyde + H2O + Nicotinamide adenine dinucleotide => Glycine betaine + 2 H+ + Nicotinamide adenine dinucleotide - reduced  (cytosol)
   Genes: HDCHBGLK_RS11460
2. Glycine-cleavage complex (GCCa), EC 1.4.4.2
   Glycine + H+ + Lipoylprotein => CO2 + S Aminomethyldihydrolipoylprotein  (cytosol)
   Genes: (gcvPA and gcvPB) or (lpdA and gcvH and gcvPA and gcvPB)

Alternate Carbon and Nitrogen source, Amines and Polyamines Metabolism
1. Betaine-aldehyde dehydrogenase (BETALDHy), EC 1.2.1.8
   Betaine aldehyde + H2O + Nicotinamide adenine dinucleotide phosphate => Glycine betaine + 2 H+ + Nicotinamide adenine dinucleotide phosphate - reduced  (cytosol)
   Genes: HDCHBGLK_RS11460
2. CHOLINE-SULFATASE-RXN (CHOLSH), EC 3.1.6.6
   H2O + Choline sulfate => Choline + H+ + Sulfate  (cytosol)
   Genes: HDCHBGLK_RS01885

Butanoate metabolism
1. R R  butanediol dehydrogenase (BTDD_RR), EC 1.1.1.4
   Nicotinamide adenine dinucleotide + R R 2 3 Butanediol <=> H+ + Nicotinamide adenine dinucleotide - reduced + R Acetoin  (cytosol)
   Genes: HDCHBGLK_RS03565
2. HCO3 equilibration reaction (HCO3E), EC 4.2.1.1
   CO2 + H2O <=> H+ + Bicarbonate  (cytosol)
   Genes: none (spontaneous)

Other function
1. Choline dehydrogenase  FAD dependent (CHOLD2), EC 1.1.99.1
   Choline + Flavin adenine dinucleotide oxidized => Betaine aldehyde + Flavin adenine dinucleotide reduced  (cytosol)
   Genes: HDCHBGLK_RS11900

Folate biosynthesis
1. Dihydroneopterin aldolase (DHNPA_1)
   Dihydroneopterin => Glycolaldehyde + 2 Amino 4 hydroxy 6 hydroxymethyl 7 8 dihydropteridine  (cytosol)
   Genes: folK
2. Dihydropteroate synthase (DHPS)
   4-Aminobenzoate + 2 Amino 4 hydroxy 6 hydroxymethyl 7 8 dihydropteridine => Dihydropteroate + H2O  (cytosol)
   Genes: folP

Polyprenyl Metabolism
1. Decaprenyl synthase (DPPS), EC 2.5.1.91
   Farnesyl diphosphate + 7 Isopentenyl diphosphate => 7 Diphosphate + All trans Decaprenyl diphosphate  (cytosol)
   Genes: HDCHBGLK_RS13865
2. Undecaprenyl-diphosphate synthase (UDPDPS)
   Isopentenyl diphosphate + All trans Decaprenyl diphosphate => Diphosphate + Undecaprenyl diphosphate  (cytosol)
   Genes: HDCHBGLK_RS13865

Fatty Acid Degradation
1. Fatty acid  CoA ligase  tetradecanoate (FACOAL140)
   ATP + Coenzyme A + Tetradecanoate (n-C14:0) => AMP + Diphosphate + Tetradecanoyl-CoA (n-C14:0CoA)  (cytosol)
   Genes: WP_004607865.1

Fructose and mannose metabolism
1. D Fructose 1 phosphate D glyceraldehyde 3 phosphate lyase (FBA2), EC 4.1.2.13
   D-Fructose 1-phosphate <=> Dihydroxyacetone phosphate + D-Glyceraldehyde  (cytosol)
   Genes: HDCHBGLK_RS11440 or HDCHBGLK_RS03240 or fba or WP_039909776.1
2. D sorbitol dehydrogenase  D fructose producing (SBTD_D2), EC 1.1.1.15
   Nicotinamide adenine dinucleotide + D-Sorbitol => D-Fructose + H+ + Nicotinamide adenine dinucleotide - reduced  (cytosol)
   Genes: HDCHBGLK_RS03775 or HDCHBGLK_RS03440 or HDCHBGLK_RS03330

Wood Ljungadhl Pathway
1. Formate Dehydrogenase(Ferredoxin dependent) (FDH7)
   CO2 + H+ + Ferredoxin (reduced form 4:2) => Formate + Ferredoxin (oxidized form 4:2)  (cytosol)
   Genes: WP_004607201.1

Phosphate and sulfur
1. FMN dependent monooxygenase  taurine (FDMO4_1)
   O2 + Taurine + Flavin mononucleotide reduced => FMN + H+ + H2O + Sulfite + Aminoacetaldehyde  (cytosol)

Membrane bioenergetics
1. FMN reductase  NADPH dependent (FMNRy)
   FMN + H+ + Nicotinamide adenine dinucleotide phosphate - reduced => Nicotinamide adenine dinucleotide phosphate + Flavin mononucleotide reduced  (cytosol)

Galactose metabolism
1. Galactose 1 phosphate uridylyltransferase (GALT), EC 2.7.7.64
   Alpha-D-Galactose 1-phosphate + H+ + UTP <=> Diphosphate + UDPgalactose  (cytosol)
   Genes: galT

One carbon pool by folate
1. Glycine cleavage complex (GCCb), EC 2.1.2.10
   5,6,7,8-Tetrahydrofolate + S Aminomethyldihydrolipoylprotein => 5,10-Methylenetetrahydrofolate + Ammonium + Dihydrolipolprotein  (cytosol)
   Genes: gcvT

Glyoxylate and dicarboxylate metabolism
1. Glycolate oxidase (GLYCTO1), EC 1.1.3.15
   Glycolate + O2 => Glyoxylate + Hydrogen peroxide  (cytosol)
   Genes: WP_004605353.1
2. Glyoxylate oxidase (GLXO1)
   Glyoxylate + H2O + Nicotinamide adenine dinucleotide => 2 H+ + Nicotinamide adenine dinucleotide - reduced + Oxalate  (cytosol)
   Genes: HDCHBGLK_RS11460

Glyoxylate Metabolism
1. Glycerate kinase (GLYCK), EC 2.7.1.31
   ATP + (R)-Glycerate => 3-Phospho-D-glycerate + ADP + H+  (cytosol)
   Genes: HDCHBGLK_RS08920

Calvin cycle/Pentose phosphate pathway
1. Glyoxalase I; Ni-dependent (GLYOX_1), EC 4.4.1.5
   (R)-S-Lactoylglutathione <=> Reduced glutathione + Methylglyoxal  (cytosol)
   Genes: HDCHBGLK_RS02265

Nitrite metabolism
1. Hydroxylamine reductase (HAMR), EC 1.7.99.1
   2 H+ + Nicotinamide adenine dinucleotide - reduced + Hydroxylamine => H2O + Nicotinamide adenine dinucleotide + Ammonium  (cytosol)
   Genes: hcp

ICIT transport
1. Isocitrate transport inout via proton symport (ICITt2)
   H+ [extracellular space] + Isocitrate [extracellular space] <=> H+ [cytosol] + Isocitrate [cytosol]

Central Metabolism
1. Inositol 2-dehydrogenase (INS2D), EC 1.1.1.18
   Myo-Inositol + Nicotinamide adenine dinucleotide => H+ + Nicotinamide adenine dinucleotide - reduced + 2-Inosose  (cytosol)
   Genes: HDCHBGLK_RS01230
2. Pyruvate,phosphate dikinase. (PPDK), EC 2.7.9.1
   ATP + Phosphate + Pyruvate => AMP + H+ + Phosphoenolpyruvate + Diphosphate  (cytosol)
   Genes: ppdK

Starch and sucrose metabolism
1. Alpha glucosidase (MALT), EC 3.2.1.20
   H2O + Maltose => 2 D-Glucose  (cytosol)
   Genes: malQ
2. Maltose phosphorylase (MPL), EC 2.4.1.8
   Maltose + Phosphate => D-Glucose + Beta D Glucose 1 phosphate  (cytosol)
   Genes: HDCHBGLK_RS12095

Vitamins and Cofactor Biosynthesis
1. 2C-methyl-D-erythritol 2,4 cyclodiphosphate dehydratase (MECDPDH4)
   2-C-methyl-D-erythritol 2,4-cyclodiphosphate + H+ + Ferredoxin (reduced form 4:2) => 1-hydroxy-2-methyl-2-(E)-butenyl 4-diphosphate + H2O + Ferredoxin (oxidized form 4:2)  (cytosol)
   Genes: ispG
2. Phosphopantothenate-cysteine ligase (PPNCL), EC 6.3.2.5
   D-4'-Phosphopantothenate + CTP + L-Cysteine => N-((R)-4-Phosphopantothenoyl)-L-cysteine + CDP + H+ + Phosphate  (cytosol)
   Genes: coaBC

1 2 Propanediol Catabolism
1. Methylmalonate-semialdehyde dehydrogenase (propanol) (MMSAD2), EC 1.2.1.87
   Coenzyme A + Nicotinamide adenine dinucleotide + Propanal <=> H+ + Nicotinamide adenine dinucleotide - reduced + Propanoyl-CoA  (cytosol)

NAD Metabolism
1. Nicotinate-mononucleotide adenylyltransferase (NADS2), EC 6.3.5.1
   ATP + Deamino-NAD+ + L-Glutamine + H2O => AMP + L-Glutamate + H+ + Nicotinamide adenine dinucleotide + Diphosphate  (cytosol)
   Genes: HDCHBGLK_RS17005

Nicotinate and nicotinamide metabolism
1. NAPRTase (NAPRT), EC 2.4.2.11
   H+ + Nicotinate + 5-Phospho-alpha-D-ribose 1-diphosphate => Nicotinate D-ribonucleotide + Diphosphate  (cytosol)
   Genes: HDCHBGLK_RS07190

Biomass and maintenance functions
1. Nucleoside-triphosphatase (ATP) (NTP1), EC 3.6.4.9
   ATP + H2O => ADP + H+ + Phosphate  (cytosol)
   Genes: dnaK or rsgA or ftsH
2. ATP maintenance requirement (ATPM), EC 3.6.1.15, 3.6.1.3, 3.6.1.5
   ATP + H2O => ADP + H+ + Phosphate  (cytosol)
   Genes: none (spontaneous)

Nitrate Reduction Pathway
1. Nitrite Reductase (hydroxylamine forming) (NTRIR5)
   5 H+ + Nitrite + 2 Ferredoxin (reduced form 4:2) => H2O + 2 Ferredoxin (oxidized form 4:2) + Hydroxylamine  (cytosol)

Tyrosine metabolism
1. 2-oxo-hept-3-ene-1,7-dioate hydratase (OHEDH), EC 4.2.1.-
   H2O + 2-Oxohept-3-ene-1,7-dioate => 2,4-Dihydroxyhept-2-enedioate  (cytosol)
   Genes: HDCHBGLK_RS04145

Photorespiration/Glyoxylate Degredation
1. Oxalate decarboxylase (OXADC), EC 4.1.1.2
   H+ + Oxalate => CO2 + Formate  (cytosol)
   Genes: HDCHBGLK_RS13960

TCA cycle
1. Pyruvate carboxylase (PC), EC 6.4.1.1
   ATP + Bicarbonate + Pyruvate => ADP + H+ + Oxaloacetate + Phosphate  (cytosol)
   Genes: HDCHBGLK_RS16145 and HDCHBGLK_RS02980
2. Pyruvate dehydrogenase (dihydrolipoamide dehydrogenase) reversible (PDHcr), EC 1.8.1.4
   Nicotinamide adenine dinucleotide + Dihydrolipoamide => H+ + Nicotinamide adenine dinucleotide - reduced + Lipoamide  (cytosol)
   Genes: HDCHBGLK_RS10680 or lpdA or lpdA

Gluconeogenesis
1. Pyruvate dehydrogenase (lipoamide) (PDHa), EC 1.2.4.1
   H+ + Pyruvate + Lipoamide => CO2 + S-Acetyldihydrolipoamide  (cytosol)
   Genes: HDCHBGLK_RS10680
2. Pyruvate dehydrogenase (dihydrolipoamide) reversible (PDHbr), EC 2.3.1.12
   Coenzyme A + S-Acetyldihydrolipoamide <=> Acetyl-CoA + Dihydrolipoamide  (cytosol)

Propanoate metabolism
1. Propionyl-CoA carboxylase (PPCOAC), EC 6.4.1.3
   ATP + Bicarbonate + Propanoyl-CoA => ADP + H+ + (S)-Methylmalonyl-CoA + Phosphate  (cytosol)
   Genes: HDCHBGLK_RS16165

Respiration
1. Polyphosphate kinase (PPK2r)
   ATP + Diphosphate => ADP + Inorganic triphosphate  (cytosol)
   Genes: ppk1 or pap
2. Polyphosphate kinase (PPKr)
   ATP + Phosphate => ADP + Diphosphate  (cytosol)
   Genes: pap

Nucleotides and nucleic acids
1. Phosphoribosylaminoimidazole synthetase (PRAIS_1), EC 6.3.3.1
   ATP + 2-(Formamido)-N1-(5-phospho-D-ribosyl)acetamidine => ADP + 5-amino-1-(5-phospho-D-ribosyl)imidazole + H+ + Phosphate  (cytosol)
   Genes: purM
2. Uricase (URIC), EC 1.7.3.3
   2 H2O + O2 + Urate => Allantoin + CO2 + Hydrogen peroxide  (cytosol)

Vitamin B6 metabolism
1. Pyridoxine oxidase (PYDXNO), EC 1.4.3.5
   O2 + Pyridoxine => Hydrogen peroxide + Pyridoxal  (cytosol)
   Genes: HDCHBGLK_RS14765

Raffinose Metabolism
1. Raffinose hydrolyzing enzyme (RAFH), EC 3.2.1.26
   H2O + Raffinose => D-Fructose + Melibiose  (cytosol)
   Genes: HDCHBGLK_RS00585

Alternate Carbon source
1. Raffinose hydrolase (RAFHpp), EC 3.2.1.26
   H2O + Raffinose => D-Fructose + Melibiose  (periplasm)
   Genes: HDCHBGLK_RS00585

Secondary transporters
1. D sorbitol transport in via proton symport (SBTt2)
   H+ [extracellular space] + D-Sorbitol [extracellular space] => H+ [cytosol] + D-Sorbitol [cytosol]
   Genes: HDCHBGLK_RS04205

Cofactor Metabolism
1. SHCHCS
   Isochorismate + Succinic semialdehyde => 2-Succinyl-6-hydroxy-2,4-cyclohexadiene-1-carboxylate + Pyruvate  (cytosol)

Oxidoreduction of electron transfer metabolites
1. Succinyl-coA reductase (NADPH) (SSCOARy), EC 1.2.1.76
   H+ + Nicotinamide adenine dinucleotide phosphate - reduced + Succinyl-CoA <=> Coenzyme A + Nicotinamide adenine dinucleotide phosphate + Succinic semialdehyde  (cytosol)

SUCC transport
1. Succinate transport via ABC system (SUCCabc)
   ATP [cytosol] + H2O [cytosol] + Succinate [extracellular space] => ADP [cytosol] + H+ [cytosol] + Phosphate [cytosol] + Succinate [cytosol]
   Genes: HDCHBGLK_RS03555

SUC transport
1. Sucrose transport in via ABC transport (SUCRabc)
   ATP [cytosol] + H2O [cytosol] + Sucrose [extracellular space] => ADP [cytosol] + H+ [cytosol] + Phosphate [cytosol] + Sucrose [cytosol]

Lipopolysaccharide biosynthesis
1. DTDP-4-dehydrorhamnose reductase (TDPDRRr), EC 1.1.1.133
   DTDP-L-rhamnose + Nicotinamide adenine dinucleotide phosphate <=> DTDP-4-dehydro-6-deoxy-L-mannose + H+ + Nicotinamide adenine dinucleotide phosphate - reduced  (cytosol)
   Genes: rfbD